Ubiquinone Biosynthesis in Vibrio cholerae O395
Subsystem of Vibrio_cholerae_O395_SEED_model (yw595/SEED), a genome-scale metabolic model of Vibrio cholerae O395. It holds 8 reactions and 9 genes.

- Chorismate → Pyruvate + 4-Hydroxybenzoate in the cytosol. chorismate pyruvate-lyase (4-hydroxybenzoate-forming) (EC 4.1.3.40), encoded by peg.3347.
- 4-Hydroxybenzoate + Farnesylfarnesylgeraniol → PPi + 3-Octaprenyl-4-hydroxybenzoate in the cytosol. Hydroxybenzoate octaprenyltransferase (EC 2.5.1.-), encoded by peg.2963.
- H+ + 3-Octaprenyl-4-hydroxybenzoate → CO2 + 2-Octaprenylphenol in the cytosol. Octaprenyl-hydroxybenzoate decarboxylase (EC 4.1.1.-), encoded by (peg.2705) or (peg.3193).
- NADPH + O2 + H+ + 2-Octaprenylphenol → H2O + NADP + 2-Octaprenyl-6-hydroxyphenol in the cytosol. rxn03394 (EC 1.14.13.-), encoded by peg.2972.
- S-Adenosyl-L-methionine + 2-Octaprenyl-6-hydroxyphenol ⇌ S-Adenosyl-homocysteine + H+ + 2-Octaprenyl-6-methoxyphenol in the cytosol. 2-octaprenyl-6-hydroxyphenol methylase (EC 2.1.1.64), encoded by peg.1615.
- O2 + 2-Octaprenyl-6-methoxyphenol → H2O + 2-Octaprenyl-6-methoxy-1,4-benzoquinone in the cytosol. 2-octaprenyl-6-methoxyphenol hydroxylase, encoded by peg.2651.
- S-Adenosyl-L-methionine + 2-Octaprenyl-6-methoxy-1,4-benzoquinone → S-Adenosyl-homocysteine + H+ + 2-Octaprenyl-3-methyl-6-methoxy-1,4-benzoquinone in the cytosol. rxn03397 (EC 2.1.1.-), encoded by peg.2974.
- NADPH + O2 + 2-Octaprenyl-3-methyl-6-methoxy-1,4-benzoquinone → H2O + NADP + 2-Octaprenyl-3-methyl-5-hydroxy-6-methoxy-1,4-benzoquinone in the cytosol. 2-Octaprenyl-3-methyl-6-methoxy-1,4-benzoquinone ,NADPH2:oxygen (EC 1.14.13.-), encoded by peg.2650.